Cardiolipin Biosynthesis CL(18:4(6Z,9Z,12Z,15Z)/20:4(5Z,8Z,11Z,14Z)/18:2(9Z,12Z)/20:4(5Z,8Z,11Z,14Z)) (SMP0250028)

Organism: Homo sapiens
Category: Metabolic

Description:
Cardiolipin (CL) is an important component of the inner mitochondrial membrane where it constitutes about 20% of the total lipid composition. It is essential for the optimal function of numerous enzymes that are involved in mitochondrial energy metabolism (Wikipedia). Cardiolipin biosynthesis occurs mainly in the mitochondria, but there also exists an alternative synthesis route for CDP-diacylglycerol that takes place in the endoplasmic reticulum. This second route may supplement this pathway. All membrane-localized enzymes are coloured dark green in the image. First, dihydroxyacetone phosphate (or glycerone phosphate) from glycolysis is used by the cytosolic enzyme glycerol-3-phosphate dehydrogenase [NAD(+)] to synthesize sn-glycerol 3-phosphate. Second, the mitochondrial outer membrane enzyme glycerol-3-phosphate acyltransferase esterifies an acyl-group to the sn-1 position of sn-glycerol 3-phosphate to form 1-acyl-sn-glycerol 3-phosphate (lysophosphatidic acid or LPA). Third, the enzyme 1-acyl-sn-glycerol-3-phosphate acyltransferase converts LPA into phosphatidic acid (PA or 1,2-diacyl-sn-glycerol 3-phosphate) by esterifying an acyl-group to the sn-2 position of the glycerol backbone. PA is then transferred to the inner mitochondrial membrane to continue cardiolipin synthesis. Fourth, magnesium-dependent phosphatidate cytidylyltransferase catalyzes the conversion of PA into CDP-diacylglycerol. Fifth, CDP-diacylglycerol--glycerol-3-phosphate 3-phosphatidyltransferase synthesizes phosphatidylglycerophosphate (PGP). Sixth, phosphatidylglycerophosphatase and protein-tyrosine phosphatase dephosphorylates PGP to form phosphatidylglycerol (PG). Last, cardiolipin synthase catalyzes the synthesis of cardiolipin by transferring a phosphatidyl group from a second CDP-diacylglycerol to PG. It requires a divalent metal cation cofactor.

Reactions among these elements:
1. Dihydroxyacetone phosphate + NADH => Glycerol 3-phosphate + NAD; catalyst: Glycerol-3-phosphate dehydrogenase [NAD(+)], cytoplasmic (GPD1)
2. Stearidonoyl-CoA + Glycerol 3-phosphate => Coenzyme A + LysoPA(18:4(6Z,9Z,12Z,15Z)/0:0); catalyst: Glycerol-3-phosphate acyltransferase (GPAM)
3. LysoPA(18:4(6Z,9Z,12Z,15Z)/0:0) + Arachidonyl-CoA => Coenzyme A + PA(18:4(6Z,9Z,12Z,15Z)/20:4(5Z,8Z,11Z,14Z)); catalyst: 1-Acyl-sn-glycerol-3-phosphate acyltransferase epsilon

Proteins:
Glycerol-3-phosphate dehydrogenase [NAD(+)], cytoplasmic (GPD1, P21695); 1-Acyl-sn-glycerol-3-phosphate acyltransferase epsilon (AGPAT5, Q9NUQ2); Phosphatidate cytidylyltransferase 2 (CDS2, O95674); CDP-diacylglycerol--glycerol-3-phosphate 3-phosphatidyltransferase, mitochondrial (PGS1, Q32NB8); Phosphatidylglycerophosphatase and protein-tyrosine phosphatase 1 (PTPMT1, Q8WUK0); Cardiolipin synthase (CRLS1, Q9UJA2); Glycerol-3-phosphate acyltransferase

Genes in the diagram:
GPAM

Metabolites:
Arachidonyl-CoA; CDP-DG(18:2(9Z,12Z)/20:4(5Z,8Z,11Z,14Z)); Coenzyme A; Cytidine monophosphate; Cytidine triphosphate; Dihydroxyacetone phosphate; Glycerol 3-phosphate; Hydrogen Ion; LysoPA(18:4(6Z,9Z,12Z,15Z)/0:0); NAD; NADH; PA(18:4(6Z,9Z,12Z,15Z)/20:4(5Z,8Z,11Z,14Z)); PG(16:0/16:0); Phosphate; Pyrophosphate; Stearidonoyl-CoA; Water

References:
PMID 16678169, PMID 21173190, PMID 22409430, PMID 16460752, PMID 24549054, PMID 7772607, PMID 14702039, PMID 17974005